Pathway: Phosphonate and phosphinate metabolism - Bradyrhizobium sp. ORS 278
KEGG pathway bra00440
Organism: Bradyrhizobium sp. ORS 278 (Prokaryotes > Bacteria > Alphaproteobacteria > Bradyrhizobium)
Genes are placed on KEGG's reference pathway by orthology. The organism may not use every step.
Class: Metabolism > Metabolism of other amino acids

Natural products containing carbon-phosphorous bonds, so-called C-P compounds, are derivatives of phosphonate and phosphinate with substitution of alkyl group for hydrogen of phosphorus-hydrogen bonds. C-P compounds have been found in many organisms, but only protists and bacteria, mostly Actinobacteria, have biosynthetic capacity. A common reaction in the biosynthetic pathway is C-P bond forming reaction from phosphoenolpyruvate (PEP) to phosphonopyruvate (PnPy) catalyzed by PEP phosphomutase. 2-Aminoethylphosphonate (AEP) is the most abundant C-P compound in the natural world. AEP derivatives include phosphonoprotein, phosphonoglycan, and phosphonolipid. Other known C-P compounds are bioactive substances used in medicine (antibiotics) and agriculture (herbicide) such as fosfomycin, FR-33289, rhizocticin, and bialaphos.

## Reactions
* Methylphosphonate => alpha-D-Ribose 1-methylphosphonate 5-triphosphate. ATP + Methylphosphonate <=> alpha-D-Ribose 1-methylphosphonate 5-triphosphate + Adenine (R10185, EC 2.7.8.37). Catalysed by alpha-D-ribose 1-methylphosphonate 5-triphosphate synthase subunit PhnL: phnL (BRADO5351); alpha-D-ribose 1-methylphosphonate 5-triphosphate synthase subunit PhnI: BRADO5354; alpha-D-ribose 1-methylphosphonate 5-triphosphate synthase subunit PhnH: BRADO5355; alpha-D-ribose 1-methylphosphonate 5-triphosphate synthase subunit PhnG: phnG (BRADO5356).
* alpha-D-Ribose 1-methylphosphonate 5-triphosphate => alpha-D-Ribose 1-methylphosphonate 5-phosphate. alpha-D-Ribose 1-methylphosphonate 5-triphosphate + H2O <=> alpha-D-Ribose 1-methylphosphonate 5-phosphate + Diphosphate (R10186, EC 3.6.1.63). Catalysed by alpha-D-ribose 1-methylphosphonate 5-triphosphate diphosphatase: phnM (BRADO5350), BRADO5368.
* alpha-D-Ribose 1-methylphosphonate 5-phosphate => Methane + alpha-D-Ribose 1,2-cyclic phosphate 5-phosphate. alpha-D-Ribose 1-methylphosphonate 5-phosphate + S-Adenosyl-L-methionine + Reduced acceptor <=> alpha-D-Ribose 1,2-cyclic phosphate 5-phosphate + Methane + L-Methionine + 5'-Deoxyadenosine + Acceptor (R10204, EC 4.7.1.1). Catalysed by alpha-D-ribose 1-methylphosphonate 5-phosphate C-P lyase: BRADO5353.
* alpha-D-Ribose 1,2-cyclic phosphate 5-phosphate => D-Ribose 1,5-bisphosphate. alpha-D-Ribose 1,2-cyclic phosphate 5-phosphate + H2O <=> D-Ribose 1,5-bisphosphate (R10205, EC 3.1.4.55). Catalysed by phosphoribosyl 1,2-cyclic phosphate phosphodiesterase: BRADO3831.

## Compounds on the reference map, across all species
Pyruvate; Acetate; Glycine; Formate; Phosphoenolpyruvate; Acetaldehyde; D-Ribose 5-phosphate; D-Ribose 1,5-bisphosphate; Methane; 3-Phosphonopyruvate; Phosphonoacetaldehyde; 2-Aminoethylphosphonate; L-Phosphinothricin; 2-Amino-3-phosphonopropanoate; CMP-2-aminoethylphosphonate; CMP-N-trimethyl-2-aminoethylphosphonate; Diacylglyceryl-2-aminoethylphosphonate; Diacylglyceryl-N-trimethyl-2-aminoethylphosphonate; Lipophosphonoglycan; (2-Amino-1-hydroxyethyl)phosphonate; N-Monomethyl-2-aminoethylphosphonate; N-Dimethyl-2-aminoethylphosphonate; Ceramide 2-aminoethylphosphonate; Phosphonoacetate; Ciliatocholate; 1-Carboxyvinyl carboxyphosphonate; 3-(Hydrohydroxyphosphoryl)pyruvate; 2-Hydroxyethylphosphonate; Hydroxymethylphosphonate; Phosphonoformate; Bialaphos; N-Trimethyl-2-aminoethylphosphonate; Rhizocticin B; 2-Oxo-4-phosphonobutanoate; FR 900098; Formylphosphonate; Rhizocticin A; Phosphonoformyl-CMP; 2-Phosphinomethylmalate; Deamino-alpha-keto-demethylphosphinothricin; N-Acetyldemethylphosphinothricin; N-Acetyldemethylphosphinothricin tripeptide; N-Acetylbialaphos; N-Acetylphosphinothricin; Rhizocticin C; Rhizocticin D; Demethylphosphinothricin; Methylphosphonate; alpha-D-Ribose 1-methylphosphonate 5-triphosphate; alpha-D-Ribose 1-methylphosphonate 5-phosphate; alpha-D-Ribose 1,2-cyclic phosphate 5-phosphate; D-Ribose 2,5-bisphosphate; 3-Phosphinomethylmalate; 2-Acetamidoethylphosphonate; N-Ethylacetamide; (R)-2-(Phosphonomethyl)malate; (1R)-(2-Amino-1-hydroxyethyl)phosphonate

## Related pathways
* Glycolysis / Gluconeogenesis; Pentose phosphate pathway; Glycine, serine and threonine metabolism
